Cardiolipin Biosynthesis CL(a-13:0/i-21:0/i-12:0/a-25:0)[rac] (SMP0481974)

Organism: Homo sapiens
Category: Metabolite Pathway / Metabolic

Summary:
Cardiolipin (CL) is an important component of the inner mitochondrial membrane where it constitutes about 20% of the total lipid composition. It is essential for the optimal function of numerous enzymes that are involved in mitochondrial energy metabolism (Wikipedia). Cardiolipin biosynthesis occurs mainly in the mitochondria, but there also exists an alternative synthesis route for CDP-diacylglycerol that takes place in the endoplasmic reticulum. This second route may supplement this pathway. All membrane-localized enzymes are coloured dark green in the image. First, dihydroxyacetone phosphate (or glycerone phosphate) from glycolysis is used by the cytosolic enzyme glycerol-3-phosphate dehydrogenase [NAD(+)] to synthesize sn-glycerol 3-phosphate. Second, the mitochondrial outer membrane enzyme glycerol-3-phosphate acyltransferase esterifies an acyl-group to the sn-1 position of sn-glycerol 3-phosphate to form 1-acyl-sn-glycerol 3-phosphate (lysophosphatidic acid or LPA). Third, the enzyme 1-acyl-sn-glycerol-3-phosphate acyltransferase converts LPA into phosphatidic acid (PA or 1,2-diacyl-sn-glycerol 3-phosphate) by esterifying an acyl-group to the sn-2 position of the glycerol backbone. PA is then transferred to the inner mitochondrial membrane to continue cardiolipin synthesis. Fourth, magnesium-dependent phosphatidate cytidylyltransferase catalyzes the conversion of PA into CDP-diacylglycerol. Fifth, CDP-diacylglycerol--glycerol-3-phosphate 3-phosphatidyltransferase synthesizes phosphatidylglycerophosphate (PGP). Sixth, phosphatidylglycerophosphatase and protein-tyrosine phosphatase dephosphorylates PGP to form phosphatidylglycerol (PG). Last, cardiolipin synthase catalyzes the synthesis of cardiolipin by transferring a phosphatidyl group from a second CDP-diacylglycerol to PG. It requires a divalent metal cation cofactor.

Reactions among these elements:
1. Dihydroxyacetone phosphate + NADH => Glycerol 3-phosphate + NAD; catalysed by Glycerol-3-phosphate dehydrogenase [NAD(+)], cytoplasmic (GPD1)
2. Anteisotridecanoyl-CoA + Glycerol 3-phosphate => Coenzyme A + LysoPA(a-13:0/0:0); catalysed by Glycerol-3-phosphate acyltransferase (GPAM)
3. LysoPA(a-13:0/0:0) + Isoheneicosanoyl-CoA => PA(a-13:0/i-21:0) + Coenzyme A; catalysed by 1-Acyl-sn-glycerol-3-phosphate acyltransferase epsilon (AGPAT5)
4. Cytidine triphosphate + PA(a-13:0/i-21:0) => Pyrophosphate + CDP-DG(a-13:0/i-21:0); catalysed by Phosphatidate cytidylyltransferase 2 (CDS2)
5. CDP-DG(a-13:0/i-21:0) + Glycerol 3-phosphate => PGP(a-13:0/i-21:0) + Cytidine monophosphate; catalysed by CDP-diacylglycerol--glycerol-3-phosphate 3-phosphatidyltransferase, mitochondrial (PGS1)

Proteins:
Glycerol-3-phosphate dehydrogenase [NAD(+)], cytoplasmic (GPD1, P21695); 1-Acyl-sn-glycerol-3-phosphate acyltransferase epsilon (AGPAT5, Q9NUQ2); Phosphatidate cytidylyltransferase 2 (CDS2, O95674); CDP-diacylglycerol--glycerol-3-phosphate 3-phosphatidyltransferase, mitochondrial (PGS1, Q32NB8); Phosphatidylglycerophosphatase and protein-tyrosine phosphatase 1 (PTPMT1, Q8WUK0); Cardiolipin synthase (CRLS1, Q9UJA2); Glycerol-3-phosphate acyltransferase

Genes in the diagram:
GPAM

Metabolites:
Anteisotridecanoyl-CoA; CDP-DG(a-13:0/i-21:0); CDP-DG(i-12:0/a-25:0); Coenzyme A; Cytidine monophosphate; Cytidine triphosphate; Dihydroxyacetone phosphate; Glycerol 3-phosphate; Hydrogen Ion; Isoheneicosanoyl-CoA; LysoPA(a-13:0/0:0); NAD; NADH; PA(a-13:0/i-21:0); PG(16:0/16:0); PGP(a-13:0/i-21:0); Phosphate; Pyrophosphate; Water

References:
PMID 16678169, PMID 21173190, PMID 22409430, PMID 16460752, PMID 24549054, PMID 7772607, PMID 14702039, PMID 17974005